A KEGG organism pathway
Organism: Filimonas lacunae (Prokaryotes > Bacteria > Bacteroidota > Filimonas)
Derived from the reference map by orthology, which does not show that the pathway is active here.

Reaction sequence 1
1. beta-D-Glucose 6-phosphate => D-Glucono-1,5-lactone 6-phosphate. beta-D-Glucose 6-phosphate + NADP+ <=> D-Glucono-1,5-lactone 6-phosphate + NADPH + H+ (R02736, EC 1.1.1.363, 1.1.1.49). Catalysed by glucose-6-phosphate 1-dehydrogenase: FLA_5911. Alternatively: beta-D-Glucose 6-phosphate + NAD+ <=> D-Glucono-1,5-lactone 6-phosphate + NADH + H+ (R10907, EC 1.1.1.363). Catalysed by glucose-6-phosphate 1-dehydrogenase: FLA_5911.
2. D-Glucono-1,5-lactone 6-phosphate => 6-Phospho-D-gluconate. D-Glucono-1,5-lactone 6-phosphate + H2O <=> 6-Phospho-D-gluconate (R02035, EC 3.1.1.31). Catalysed by 6-phosphogluconolactonase: FLA_5912; 6-phosphogluconolactonase: FLA_4577.
3. 6-Phospho-D-gluconate => D-Ribulose 5-phosphate. 6-Phospho-D-gluconate + NADP+ <=> D-Ribulose 5-phosphate + CO2 + NADPH + H+ (R01528, EC 1.1.1.44). Catalysed by 6-phosphogluconate dehydrogenase: FLA_5910. Alternatively: 6-Phospho-D-gluconate + NAD+ <=> D-Ribulose 5-phosphate + CO2 + NADH + H+ (R10221, EC 1.1.1.343). Catalysed by 6-phosphogluconate dehydrogenase: FLA_5910.
4. D-Ribulose 5-phosphate <=> D-Xylulose 5-phosphate (R01529, EC 5.1.3.1). Catalysed by ribulose-phosphate 3-epimerase: FLA_1239.
5. From the product of step 3: D-Ribulose 5-phosphate <=> D-Ribose 5-phosphate. D-Ribose 5-phosphate <=> D-Ribulose 5-phosphate (R01056, EC 5.3.1.6). Catalysed by ribose 5-phosphate isomerase A: FLA_1486, FLA_5822; ribose 5-phosphate isomerase B: FLA_5886.
6. D-Ribose 5-phosphate + D-Xylulose 5-phosphate <=> Sedoheptulose 7-phosphate + D-Glyceraldehyde 3-phosphate. Sedoheptulose 7-phosphate + D-Glyceraldehyde 3-phosphate <=> D-Ribose 5-phosphate + D-Xylulose 5-phosphate (R01641, EC 2.2.1.1). Catalysed by transketolase: FLA_5067, FLA_5308.
7. Sedoheptulose 7-phosphate + D-Glyceraldehyde 3-phosphate <=> D-Erythrose 4-phosphate + D-Fructose 6-phosphate (R08575, EC 2.2.1.2). Catalysed by transaldolase: FLA_4212.
8. D-Erythrose 4-phosphate + D-Xylulose 5-phosphate <=> D-Fructose 6-phosphate + D-Glyceraldehyde 3-phosphate. D-Fructose 6-phosphate + D-Glyceraldehyde 3-phosphate <=> D-Erythrose 4-phosphate + D-Xylulose 5-phosphate (R01067, EC 2.2.1.1). Catalysed by transketolase: FLA_5067, FLA_5308.
9. D-Fructose 6-phosphate <=> alpha-D-Glucose 6-phosphate. alpha-D-Glucose 6-phosphate <=> D-Fructose 6-phosphate (R13199, EC 5.3.1.9). Catalysed by glucose-6-phosphate isomerase: FLA_2417.
10. alpha-D-Glucose 6-phosphate <=> beta-D-Glucose 6-phosphate (R02739, EC 5.3.1.9). Catalysed by glucose-6-phosphate isomerase: FLA_2417.

Reaction sequence 2
1. alpha-D-Glucose => alpha-D-Glucose 6-phosphate. ATP + alpha-D-Glucose <=> ADP + alpha-D-Glucose 6-phosphate (R01786, EC 2.7.1.2). Catalysed by glucokinase: FLA_5659; glucokinase: FLA_4144.
2. alpha-D-Glucose 6-phosphate <=> D-Fructose 6-phosphate. Reaction R13199 (FLA_2417), as in step 9 of reaction sequence 1.
3. D-Fructose 6-phosphate => D-Fructose 1,6-bisphosphate. ATP + D-Fructose 6-phosphate <=> ADP + D-Fructose 1,6-bisphosphate (R00756, EC 2.7.1.11). Catalysed by 6-phosphofructokinase 1: FLA_1211; 6-phosphofructokinase 2: FLA_2886.
4. D-Fructose 1,6-bisphosphate <=> Glycerone phosphate + D-Glyceraldehyde 3-phosphate (R01068, EC 4.1.2.13). Catalysed by fructose-bisphosphate aldolase, class II: FLA_1770; fructose-bisphosphate aldolase, class I: FLA_0788.
5. Glycerone phosphate <=> D-Glyceraldehyde 3-phosphate. D-Glyceraldehyde 3-phosphate <=> Glycerone phosphate (R01015, EC 5.3.1.1). Catalysed by triosephosphate isomerase (TIM): FLA_2263.
6. D-Glyceraldehyde 3-phosphate <=> 3-Phospho-D-glyceroyl phosphate. D-Glyceraldehyde 3-phosphate + Orthophosphate + NAD+ <=> 3-Phospho-D-glyceroyl phosphate + NADH + H+ (R01061, EC 1.2.1.12). Catalysed by glyceraldehyde 3-phosphate dehydrogenase (phosphorylating): FLA_0238, FLA_0645.
7. 3-Phospho-D-glyceroyl phosphate <=> 3-Phospho-D-glycerate. ATP + 3-Phospho-D-glycerate <=> ADP + 3-Phospho-D-glyceroyl phosphate (R01512, EC 2.7.2.3). Catalysed by phosphoglycerate kinase: FLA_0239.
8. 3-Phospho-D-glycerate <=> 2-Phospho-D-glycerate. 2-Phospho-D-glycerate <=> 3-Phospho-D-glycerate (R01518, EC 5.4.2.11, 5.4.2.12). Catalysed by 2,3-bisphosphoglycerate-dependent phosphoglycerate mutase: FLA_0296; 2,3-bisphosphoglycerate-independent phosphoglycerate mutase: FLA_6192.
9. 2-Phospho-D-glycerate <=> Phosphoenolpyruvate. 2-Phospho-D-glycerate <=> Phosphoenolpyruvate + H2O (R00658, EC 4.2.1.11). Catalysed by enolase 1/2/3: FLA_6110.
10. Phosphoenolpyruvate => Pyruvate. ATP + Pyruvate <=> ADP + Phosphoenolpyruvate (R00200, EC 2.7.1.40). Catalysed by pyruvate kinase: FLA_1210.

Reaction sequence 3
1. Acetyl-CoA + Oxaloacetate <=> Citrate. Citrate + CoA <=> Acetyl-CoA + H2O + Oxaloacetate (R00351, EC 2.3.3.1, 2.3.3.5). Catalysed by citrate synthase: FLA_0293; 2-methylcitrate synthase: FLA_3392.
2. Citrate => Isocitrate. Citrate <=> cis-Aconitate + H2O (R01325, EC 4.2.1.3). Catalysed by aconitate hydratase: FLA_2111, FLA_4285; aconitate hydratase 2 / 2-methylisocitrate dehydratase: FLA_1017. Then: Isocitrate <=> cis-Aconitate + H2O (R01900, EC 4.2.1.3). Catalysed by aconitate hydratase: FLA_2111, FLA_4285; aconitate hydratase 2 / 2-methylisocitrate dehydratase: FLA_1017. Alternatively: Citrate <=> Isocitrate (R01324, EC 4.2.1.3). Catalysed by aconitate hydratase: FLA_2111, FLA_4285; aconitate hydratase 2 / 2-methylisocitrate dehydratase: FLA_1017.
3. Isocitrate => 2-Oxoglutarate. Isocitrate + NADP+ <=> Oxalosuccinate + NADPH + H+ (R01899, EC 1.1.1.42). Catalysed by isocitrate dehydrogenase: FLA_4323, FLA_6172. Then: Oxalosuccinate <=> 2-Oxoglutarate + CO2 (R00268, EC 1.1.1.42). Catalysed by isocitrate dehydrogenase: FLA_4323, FLA_6172. Alternatively: Isocitrate + NADP+ <=> 2-Oxoglutarate + CO2 + NADPH + H+ (R00267, EC 1.1.1.42). Catalysed by isocitrate dehydrogenase: FLA_4323, FLA_6172.
4. 2-Oxoglutarate + Enzyme N6-(lipoyl)lysine => [Dihydrolipoyllysine-residue succinyltransferase] S-succinyldihydrolipoyllysine. 2-Oxoglutarate + Thiamin diphosphate <=> 3-Carboxy-1-hydroxypropyl-ThPP + CO2 (R00621, EC 1.2.4.2). Catalysed by 2-oxoglutarate dehydrogenase E1 component: FLA_0572. Then: 3-Carboxy-1-hydroxypropyl-ThPP + Enzyme N6-(lipoyl)lysine <=> [Dihydrolipoyllysine-residue succinyltransferase] S-succinyldihydrolipoyllysine + Thiamin diphosphate (R03316, EC 1.2.4.2). Catalysed by 2-oxoglutarate dehydrogenase E1 component: FLA_0572. Alternatively: 2-Oxoglutarate + Enzyme N6-(lipoyl)lysine <=> [Dihydrolipoyllysine-residue succinyltransferase] S-succinyldihydrolipoyllysine + CO2 (R01700, EC 1.2.4.2). Catalysed by 2-oxoglutarate dehydrogenase E1 component: FLA_0572.
5. [Dihydrolipoyllysine-residue succinyltransferase] S-succinyldihydrolipoyllysine => Succinyl-CoA + Enzyme N6-(dihydrolipoyl)lysine. Succinyl-CoA + Enzyme N6-(dihydrolipoyl)lysine <=> CoA + [Dihydrolipoyllysine-residue succinyltransferase] S-succinyldihydrolipoyllysine (R02570, EC 2.3.1.61). Catalysed by 2-oxoglutarate dehydrogenase E2 component (dihydrolipoamide succinyltransferase): FLA_0573, FLA_0593.
6. Enzyme N6-(dihydrolipoyl)lysine => Enzyme N6-(lipoyl)lysine. Enzyme N6-(dihydrolipoyl)lysine + NAD+ <=> Enzyme N6-(lipoyl)lysine + NADH + H+ (R07618, EC 1.8.1.4). Catalysed by dihydrolipoyl dehydrogenase: FLA_0615.
7. Succinyl-CoA <=> Succinate. ATP + Succinate + CoA <=> ADP + Orthophosphate + Succinyl-CoA (R00405, EC 6.2.1.5). Catalysed by succinyl-CoA synthetase alpha subunit: FLA_4805; succinyl-CoA synthetase beta subunit: FLA_4497. Alternatively: Succinyl-CoA + Acetate <=> Acetyl-CoA + Succinate (R10343, EC 2.8.3.18). Catalysed by succinyl-CoA:acetate CoA-transferase: FLA_2108.
8. Succinate <=> Fumarate. Quinone + Succinate <=> Hydroquinone + Fumarate (R02164, EC 1.3.5.1). Catalysed by succinate dehydrogenase flavoprotein subunit: FLA_0397; succinate dehydrogenase iron-sulfur subunit: FLA_0396; succinate dehydrogenase cytochrome b subunit: FLA_0398.
9. Fumarate <=> (S)-Malate. (S)-Malate <=> Fumarate + H2O (R01082, EC 4.2.1.2). Catalysed by fumarate hydratase, class II: FLA_5039.
10. (S)-Malate => Oxaloacetate. (S)-Malate + NAD+ <=> Oxaloacetate + NADH + H+ (R00342, EC 1.1.1.37). Catalysed by malate dehydrogenase: FLA_4669. Alternatively: (S)-Malate + Quinone <=> Oxaloacetate + Hydroquinone (R00361, EC 1.1.5.4). Catalysed by malate dehydrogenase (quinone): FLA_2054.

Reaction sequence 4 (genes listed for only part of it)
1. Oxaloacetate + Propanoyl-CoA <=> 2-Methylcitrate. 2-Methylcitrate + CoA <=> Propanoyl-CoA + Oxaloacetate + H2O (R00931, EC 2.3.3.5). Catalysed by 2-methylcitrate synthase: FLA_3392.
2. 2-Methylcitrate => 2-Methyl-trans-aconitate. Reaction R11263. No gene is listed for this step.
3. 2-Methyl-trans-aconitate => (Z)-But-2-ene-1,2,3-tricarboxylate. Reaction R11264. No gene is listed for this step.
- Alternative to steps 2-3: 2-Methylcitrate => (Z)-But-2-ene-1,2,3-tricarboxylate. 2-Methylcitrate <=> (Z)-But-2-ene-1,2,3-tricarboxylate + H2O (R04424, EC 4.2.1.79). Catalysed by 2-methylcitrate dehydratase: FLA_3391.
4. (Z)-But-2-ene-1,2,3-tricarboxylate <=> (2S,3R)-3-Hydroxybutane-1,2,3-tricarboxylate. (2S,3R)-3-Hydroxybutane-1,2,3-tricarboxylate <=> (Z)-But-2-ene-1,2,3-tricarboxylate + H2O (R04425, EC 4.2.1.99). Catalysed by aconitate hydratase 2 / 2-methylisocitrate dehydratase: FLA_1017; aconitate hydratase A / 2-methylisocitrate dehydratase: FLA_2111, FLA_4285.
5. (2S,3R)-3-Hydroxybutane-1,2,3-tricarboxylate <=> Succinate. (2S,3R)-3-Hydroxybutane-1,2,3-tricarboxylate <=> Pyruvate + Succinate (R00409, EC 4.1.3.30). Catalysed by methylisocitrate lyase: FLA_3393.
6. Succinate <=> Fumarate. Reaction R02164 (FLA_0397, FLA_0396, FLA_0398), as in step 8 of reaction sequence 3.
7. Fumarate <=> (S)-Malate. Reaction R01082 (FLA_5039), as in step 9 of reaction sequence 3.
8. (S)-Malate => Oxaloacetate. Reaction R00342 (FLA_4669), as in step 10 of reaction sequence 3. Alternatively: Reaction R00361 (FLA_2054), as in step 10 of reaction sequence 3.

Reaction sequence 5
1. D-Ribulose 5-phosphate + Formaldehyde <=> D-arabino-Hex-3-ulose 6-phosphate (R05338, EC 4.1.2.43). Catalysed by 3-hexulose-6-phosphate synthase: FLA_3348.
2. D-arabino-Hex-3-ulose 6-phosphate <=> D-Fructose 6-phosphate (R05339, EC 5.3.1.27). Catalysed by 6-phospho-3-hexuloisomerase: FLA_3347.
3. D-Fructose 6-phosphate => D-Fructose 1,6-bisphosphate. Reaction R00756 (FLA_1211, FLA_2886), as in step 3 of reaction sequence 2.
4. D-Fructose 1,6-bisphosphate <=> D-Glyceraldehyde 3-phosphate. Reaction R01068 (FLA_1770, FLA_0788), as in step 4 of reaction sequence 2.

Reaction sequence 6
1. Glycine + Lipoylprotein <=> [Protein]-S8-aminomethyldihydrolipoyllysine + CO2 (R03425, EC 1.4.4.2). Catalysed by glycine cleavage system P protein (glycine dehydrogenase): FLA_1807.
2. [Protein]-S8-aminomethyldihydrolipoyllysine + Tetrahydrofolate <=> Dihydrolipoylprotein + 5,10-Methylenetetrahydrofolate + Ammonia (R04125, EC 2.1.2.10). Catalysed by glycine cleavage system T protein (aminomethyltransferase): FLA_5686.
3. Dihydrolipoylprotein => Lipoylprotein. Dihydrolipoylprotein + NAD+ <=> Lipoylprotein + NADH + H+ (R03815, EC 1.8.1.4). Catalysed by dihydrolipoyl dehydrogenase: FLA_0615.
4. From the substrate of step 2: Glycine + Tetrahydrofolate => Ammonia + 5,10-Methylenetetrahydrofolate. Glycine + Tetrahydrofolate + NAD+ <=> 5,10-Methylenetetrahydrofolate + Ammonia + CO2 + NADH + H+ (R01221, EC 1.4.1.27). Catalysed by glycine cleavage system P protein (glycine dehydrogenase): FLA_1807; dihydrolipoyl dehydrogenase: FLA_0615; glycine cleavage system T protein (aminomethyltransferase): FLA_5686; glycine cleavage system H protein: FLA_5272.

Reaction sequence 7
1. L-Serine => O-Acetyl-L-serine. L-Serine + Acetyl-CoA <=> O-Acetyl-L-serine + CoA (R00586, EC 2.3.1.30). Catalysed by serine O-acetyltransferase: FLA_4850.
2. O-Acetyl-L-serine + Hydrogen sulfide => L-Cysteine. O-Acetyl-L-serine + Hydrogen sulfide <=> L-Cysteine + Acetate (R00897, EC 2.5.1.47). Catalysed by cysteine synthase: FLA_3429, FLA_4849.

Reaction sequence 8 (genes listed for only part of it)
1. CO2 + D-Ribulose 1,5-bisphosphate => 3-Phospho-D-glycerate. Reaction R00024. No gene is listed for this step.
2. 3-Phospho-D-glycerate <=> 3-Phospho-D-glyceroyl phosphate. Reaction R01512 (FLA_0239), as in step 7 of reaction sequence 2.
3. 3-Phospho-D-glyceroyl phosphate <=> D-Glyceraldehyde 3-phosphate. Reaction R01061 (FLA_0238, FLA_0645), as in step 6 of reaction sequence 2.
4. D-Glyceraldehyde 3-phosphate <=> Glycerone phosphate. Reaction R01015 (FLA_2263), as in step 5 of reaction sequence 2.
5. D-Glyceraldehyde 3-phosphate + Glycerone phosphate <=> D-Fructose 1,6-bisphosphate. Reaction R01068 (FLA_1770, FLA_0788), as in step 4 of reaction sequence 2.
6. D-Fructose 1,6-bisphosphate => D-Fructose 6-phosphate. D-Fructose 1,6-bisphosphate + H2O <=> D-Fructose 6-phosphate + Orthophosphate (R00762, EC 3.1.3.11). Catalysed by fructose-1,6-bisphosphatase I: FLA_0614, FLA_1711.
7. D-Fructose 6-phosphate + D-Glyceraldehyde 3-phosphate <=> D-Erythrose 4-phosphate + D-Xylulose 5-phosphate. Reaction R01067 (FLA_5067, FLA_5308), as in step 8 of reaction sequence 1.
8. D-Erythrose 4-phosphate + Glycerone phosphate => Sedoheptulose 1,7-bisphosphate. Sedoheptulose 1,7-bisphosphate <=> Glycerone phosphate + D-Erythrose 4-phosphate (R01829, EC 4.1.2.13). Catalysed by fructose-bisphosphate aldolase, class II: FLA_1770; fructose-bisphosphate aldolase, class I: FLA_0788.
9. From the product of step 7: D-Erythrose 4-phosphate + D-Fructose 6-phosphate <=> Sedoheptulose 7-phosphate + D-Glyceraldehyde 3-phosphate. Reaction R08575 (FLA_4212), as in step 7 of reaction sequence 1.
10. From the product of step 8: Sedoheptulose 1,7-bisphosphate => Sedoheptulose 7-phosphate. Reaction R01845. No gene is listed for this step.
11. Sedoheptulose 7-phosphate + D-Glyceraldehyde 3-phosphate <=> D-Ribose 5-phosphate + D-Xylulose 5-phosphate. Reaction R01641 (FLA_5067, FLA_5308), as in step 6 of reaction sequence 1.
12. D-Ribose 5-phosphate <=> D-Ribulose 5-phosphate. Reaction R01056 (FLA_1486, FLA_5822, FLA_5886), as in step 5 of reaction sequence 1.
13. From the product of step 11: D-Xylulose 5-phosphate <=> D-Ribulose 5-phosphate. Reaction R01529 (FLA_1239), as in step 4 of reaction sequence 1.
14. D-Ribulose 5-phosphate => D-Ribulose 1,5-bisphosphate. Reaction R01523. No gene is listed for this step.

Reaction sequence 9 (genes listed for only part of it)
1. D-Gluconic acid => 2-Dehydro-3-deoxy-D-gluconate. Reaction R01538. No gene is listed for this step.
2. 2-Dehydro-3-deoxy-D-gluconate => 2-Dehydro-3-deoxy-6-phospho-D-gluconate. ATP + 2-Dehydro-3-deoxy-D-gluconate <=> ADP + 2-Dehydro-3-deoxy-6-phospho-D-gluconate (R01541, EC 2.7.1.45). Catalysed by 2-dehydro-3-deoxygluconokinase: FLA_0523.
3. 2-Dehydro-3-deoxy-6-phospho-D-gluconate <=> D-Glyceraldehyde 3-phosphate + Pyruvate (R05605, EC 4.1.2.14). Catalysed by 2-dehydro-3-deoxyphosphogluconate aldolase / (4S)-4-hydroxy-2-oxoglutarate aldolase: FLA_0524.
4. D-Glyceraldehyde 3-phosphate <=> 3-Phospho-D-glyceroyl phosphate. Reaction R01061 (FLA_0238, FLA_0645), as in step 6 of reaction sequence 2.
5. 3-Phospho-D-glyceroyl phosphate <=> 3-Phospho-D-glycerate. Reaction R01512 (FLA_0239), as in step 7 of reaction sequence 2.

Reaction sequence 10 (genes listed for only part of it)
1. 3-Phospho-D-glycerate => 3-Phosphonooxypyruvate. 3-Phospho-D-glycerate + NAD+ <=> 3-Phosphonooxypyruvate + NADH + H+ (R01513, EC 1.1.1.95). Catalysed by D-3-phosphoglycerate dehydrogenase / 2-oxoglutarate reductase: FLA_2086, FLA_5197.
2. 3-Phosphonooxypyruvate => O-Phospho-L-serine. O-Phospho-L-serine + 2-Oxoglutarate <=> 3-Phosphonooxypyruvate + L-Glutamate (R04173, EC 2.6.1.52). Catalysed by phosphoserine aminotransferase: FLA_6071.
3. O-Phospho-L-serine => L-Serine. Reaction R00582. No gene is listed for this step.

Reaction sequence 11 (genes listed for only part of it)
1. Phosphoenolpyruvate => Oxaloacetate. Orthophosphate + Oxaloacetate <=> H2O + Phosphoenolpyruvate + CO2 (R00345, EC 4.1.1.31). Catalysed by phosphoenolpyruvate carboxylase: FLA_0616.
2. Oxaloacetate <=> L-Aspartate. Reaction R00355. No gene is listed for this step.
3. L-Aspartate <=> Oxaloacetate. Reaction R00355. No gene is listed for this step.
4. Oxaloacetate => Phosphoenolpyruvate. ATP + Oxaloacetate <=> ADP + Phosphoenolpyruvate + CO2 (R00341, EC 4.1.1.49). Catalysed by phosphoenolpyruvate carboxykinase (ATP): FLA_4609.

Further reactions
- Acetyl-CoA => Malonyl-CoA. ATP + Acetyl-CoA + HCO3- <=> ADP + Orthophosphate + Malonyl-CoA (R00742, EC 6.4.1.2). Catalysed by acetyl-CoA carboxylase, biotin carboxylase subunit: FLA_4664; acetyl-CoA carboxylase carboxyl transferase subunit alpha: FLA_3923; acetyl-CoA carboxylase carboxyl transferase subunit beta: FLA_1769; acetyl-CoA carboxylase biotin carboxyl carrier protein: FLA_4665.
- (S)-Methylmalonyl-CoA => (R)-Methylmalonyl-CoA. (R)-Methylmalonyl-CoA <=> (S)-Methylmalonyl-CoA (R02765, EC 5.1.99.1). Catalysed by methylmalonyl-CoA/ethylmalonyl-CoA epimerase: FLA_5048.
- (R)-Methylmalonyl-CoA <=> Succinyl-CoA (R00833, EC 5.4.99.2). Catalysed by methylmalonyl-CoA mutase, C-terminal domain: FLA_5037.
- Crotonoyl-CoA <=> (S)-3-Hydroxybutanoyl-CoA. (S)-3-Hydroxybutanoyl-CoA <=> Crotonoyl-CoA + H2O (R03026, EC 4.2.1.150). Catalysed by short-chain-enoyl-CoA hydratase: FLA_5038.
- (S)-3-Hydroxybutanoyl-CoA <=> Acetoacetyl-CoA. (S)-3-Hydroxybutanoyl-CoA + NAD+ <=> Acetoacetyl-CoA + NADH + H+ (R01975, EC 1.1.1.35). Catalysed by 3-hydroxyacyl-CoA dehydrogenase: FLA_4892.
- Acetoacetyl-CoA <=> Acetyl-CoA. 2 Acetyl-CoA <=> CoA + Acetoacetyl-CoA (R00238, EC 2.3.1.9). Catalysed by acetyl-CoA C-acetyltransferase: FLA_1771.
- Pyruvate => Phosphoenolpyruvate. ATP + Pyruvate + H2O <=> AMP + Phosphoenolpyruvate + Orthophosphate (R00199, EC 2.7.9.2). Catalysed by pyruvate, water dikinase: FLA_3592.
- (2S)-Ethylmalonyl-CoA <=> (2R)-Ethylmalonyl-CoA (R09979, EC 5.1.99.1). Catalysed by methylmalonyl-CoA/ethylmalonyl-CoA epimerase: FLA_5048.
- Hydrogen peroxide => Oxygen. 2 Hydrogen peroxide <=> Oxygen + 2 H2O (R00009, EC 1.11.1.6). Catalysed by catalase: FLA_0896, FLA_1796.
- Glycine => L-Serine. 5,10-Methylenetetrahydrofolate + Glycine + H2O <=> Tetrahydrofolate + L-Serine (R00945, EC 2.1.2.1). Catalysed by glycine hydroxymethyltransferase: FLA_6431.
- Coenzyme M 7-mercaptoheptanoylthreonine-phosphate heterodisulfide => Coenzyme B + Coenzyme M. Coenzyme M 7-mercaptoheptanoylthreonine-phosphate heterodisulfide + Dihydromethanophenazine <=> Coenzyme B + Coenzyme M + Methanophenazine (R04540, EC 1.8.98.1). Catalysed by heterodisulfide reductase subunit D: FLA_3557.
- Acetate <=> Acetyl phosphate. ATP + Acetate <=> ADP + Acetyl phosphate (R00315, EC 2.7.2.1). Catalysed by acetate kinase: FLA_3925.
- Acetate => Acetyl-CoA. ATP + Acetate + CoA <=> AMP + Diphosphate + Acetyl-CoA (R00235, EC 6.2.1.1). Catalysed by acetyl-CoA synthetase: FLA_5345.
- 10-Formyltetrahydrofolate => 5,10-Methenyltetrahydrofolate. 5,10-Methenyltetrahydrofolate + H2O <=> 10-Formyltetrahydrofolate + H+ (R01655, EC 3.5.4.9). Catalysed by methylenetetrahydrofolate dehydrogenase (NADP+) / methenyltetrahydrofolate cyclohydrolase: FLA_4794.
- 5,10-Methenyltetrahydrofolate => 5,10-Methylenetetrahydrofolate. 5,10-Methylenetetrahydrofolate + NADP+ <=> 5,10-Methenyltetrahydrofolate + NADPH (R01220, EC 1.5.1.5). Catalysed by methylenetetrahydrofolate dehydrogenase (NADP+) / methenyltetrahydrofolate cyclohydrolase: FLA_4794.
- 5,10-Methylenetetrahydrofolate => 5-Methyltetrahydrofolate. 5-Methyltetrahydrofolate + NAD+ <=> 5,10-Methylenetetrahydrofolate + NADH + H+ (R07168, EC 1.5.1.54). Catalysed by methylenetetrahydrofolate reductase (NADH): FLA_5625.
- (S)-Malate <=> Pyruvate + CO2. (S)-Malate + NADP+ <=> Pyruvate + CO2 + NADPH + H+ (R00216, EC 1.1.1.40). Catalysed by malate dehydrogenase (oxaloacetate-decarboxylating)(NADP+): FLA_0193.
- D-Ribose 5-phosphate <=> 5-Phospho-alpha-D-ribose 1-diphosphate. ATP + D-Ribose 5-phosphate <=> AMP + 5-Phospho-alpha-D-ribose 1-diphosphate (R01049, EC 2.7.6.1). Catalysed by ribose-phosphate pyrophosphokinase: FLA_4781.
- 2-Oxoglutarate <=> L-Glutamate. L-Glutamate + NADP+ + H2O <=> 2-Oxoglutarate + Ammonia + NADPH + H+ (R00248, EC 1.4.1.3). Catalysed by glutamate dehydrogenase (NAD(P)+): FLA_0657, FLA_1439.
- Pyruvate => Acetyl-CoA. Pyruvate + CoA + NAD+ <=> Acetyl-CoA + CO2 + NADH + H+ (R00209, EC 1.2.1.104). Catalysed by pyruvate dehydrogenase E1 component subunit alpha: FLA_4121; pyruvate dehydrogenase E1 component subunit beta: FLA_4225; dihydrolipoyl dehydrogenase: FLA_0615; pyruvate dehydrogenase E2 component (dihydrolipoyllysine-residue acetyltransferase): FLA_6201.
- Crotonoyl-CoA => Butanoyl-CoA. Butanoyl-CoA + NAD+ <=> Crotonoyl-CoA + NADH + H+ (R01171, EC 1.3.1.44). Catalysed by enoyl-[acyl-carrier protein] reductase / trans-2-enoyl-CoA reductase (NAD+): FLA_3939.
- (S)-3-Hydroxybutanoyl-CoA <=> Acetoacetyl-CoA. (S)-3-Hydroxybutanoyl-CoA + NADP+ <=> Acetoacetyl-CoA + NADPH + H+ (R01976, EC 1.1.1.157). Catalysed by 3-hydroxybutyryl-CoA dehydrogenase: FLA_4435, FLA_5253, FLA_5974.
- D-Glyceraldehyde 3-phosphate => 3-Phospho-D-glycerate. D-Glyceraldehyde 3-phosphate + NADP+ + H2O <=> 3-Phospho-D-glycerate + NADPH + H+ (R01058, EC 1.2.1.9). Catalysed by glyceraldehyde-3-phosphate dehydrogenase (NADP+): FLA_0520, FLA_3276.
- 2-Oxoglutarate => Succinyl-CoA. 2-Oxoglutarate + CoA + NAD+ <=> Succinyl-CoA + CO2 + NADH + H+ (R08549, EC 1.2.1.105). Catalysed by 2-oxoglutarate dehydrogenase E1 component: FLA_0572; dihydrolipoyl dehydrogenase: FLA_0615; 2-oxoglutarate dehydrogenase E2 component (dihydrolipoamide succinyltransferase): FLA_0573, FLA_0593.
- alpha-D-Glucose 6-phosphate <=> beta-D-Fructose 6-phosphate (R02740, EC 5.3.1.9). Catalysed by glucose-6-phosphate isomerase: FLA_2417.
- L-Serine => Ammonia + Pyruvate. L-Serine <=> Pyruvate + Ammonia (R00220, EC 4.3.1.17, 4.3.1.19). Catalysed by L-serine dehydratase: FLA_3671; threonine dehydratase: FLA_4567.
- D-Gluconic acid => 6-Phospho-D-gluconate. ATP + D-Gluconic acid <=> ADP + 6-Phospho-D-gluconate (R01737, EC 2.7.1.12). Catalysed by gluconokinase: FLA_2801.

Name of this pathway: Carbon metabolism - Filimonas lacunae
KEGG pathway fln01200
Class: Pathway map

Carbon metabolism is the most basic aspect of life. This map presents an overall view of central carbon metabolism, where the number of carbons is shown for each compound denoted by a circle, excluding a cofactor (CoA, CoM, THF, or THMPT) that is replaced by an asterisk. The map contains carbon utilization pathways of glycolysis (map00010), pentose phosphate pathway (map00030), and citrate cycle (map00020), and six known carbon fixation pathways (map00710 and map00720) as well as some pathways of methane metabolism (map00680). The six carbon fixation pathways are: (1) reductive pentose phosphate cycle (Calvin cycle) in plants and cyanobacteria that perform oxygenic photosynthesis, (2) reductive citrate cycle in photosynthetic green sulfur bacteria and some chemolithoautotrophs, (3) 3-hydroxypropionate bi-cycle in photosynthetic green nonsulfur bacteria, two variants of 4-hydroxybutyrate pathways in Crenarchaeota called (4) hydroxypropionate-hydroxybutyrate cycle and (5) dicarboxylate-hydroxybutyrate cycle, and (6) reductive acetyl-CoA pathway in methanogenic bacteria.

Modules complete in this genome
- Cysteine biosynthesis, serine => cysteine (M00021)
- Formaldehyde assimilation, ribulose monophosphate pathway (M00345)
- Citrate cycle, first carbon oxidation, oxaloacetate => 2-oxoglutarate (M00010)
- Citrate cycle, second carbon oxidation, 2-oxoglutarate => oxaloacetate (M00011)
- Glycolysis, core module involving three-carbon compounds (M00002)
- Pentose phosphate pathway (Pentose phosphate cycle) (M00004)
- PRPP biosynthesis, ribose-5P => PRPP (M00005)
- Pentose phosphate pathway, oxidative phase, glucose-6P => ribulose-5P (M00006)
- Glycolysis (Embden-Meyerhof pathway), glucose => pyruvate (M00001)
- Pentose phosphate pathway, non-oxidative phase, fructose-6P => ribose-5P (M00007)
- Citrate cycle (TCA cycle, Krebs cycle) (M00009)
- Glycine cleavage system (M00621)
- Pentose phosphate pathway, archaea, fructose-6P => ribose-5P (M00580)
- CAM (Crassulacean acid metabolism), dark (M00168)
- Pyruvate oxidation, pyruvate => acetyl-CoA (M00307)
- Methylcitrate cycle (M00982)
